Reactions with no subsystem in Bacillus subtilis subsp. subtilis str. 168
Subsystem of Bacillus_subtilis_subsp._subtilis_str._168_SEED_model (yw595/SEED), a genome-scale metabolic model of Bacillus subtilis subsp. subtilis str. 168. It holds 127 reactions and 141 genes.

- O2 + 1,2-dihydroxy-3-keto-5-methylthiopentene <=> Formate + 4-methylthio 2-oxobutyrate + HCOO- in the cytosol. rxn11023, encoded by mtnZ.
- O2 + 1,2-dihydroxy-3-keto-5-methylthiopentene <=> Formate + CO + 3-Methylthiopropionate + HCOO- in the cytosol. rxn11024, encoded by mtnZ.
- L-Aspartate + 4-methylthio 2-oxobutyrate <=> Oxaloacetate + L-Methionine in the cytosol. 2-keto-4-methylthiobutyrate transamination, encoded by mtnEmtnV.
- NADH + 2,5-diketo-3-deoxygluconate <=> NAD + 2-keto-3-deoxygluconate in the cytosol. rxn11029, encoded by peg.2219.
- NADPH + ALCTT <=> NADP + 2,3-dihydroxy-3-isovalerate in the cytosol. rxn11031, encoded by peg.2832.
- 2,3-dihydroxy-3-isovalerate <=> H2O + 3-Methyl-2-oxobutanoate in the cytosol. rxn11027, encoded by peg.2193.
- H+ + ALCTT => CO2 + ACTN in the cytosol. 2-Acetolactate carboxy-lyase (EC 4.1.1.5), encoded by peg.3607.
- FAD + 2-Methylbutyryl-CoA <=> FADH2 + tigyl-CoA in the cytosol. rxn11035, encoded by fabHA.
- H2O + tigyl-CoA <=> 2-methyl-3-hydroxy-butyryl-CoA in the cytosol. rxn11185, encoded by X20.
- ATP + CO2 + Dimethylacryloyl-CoA => ADP + Phosphate + 3-Methylglutaconyl-CoA in the cytosol. rxn11036, encoded by peg.2830.
- ATP + CoA + a fatty-acid(n) <=> PPi + AMP + an acyl-CoA(n) in the cytosol. rxn11042, encoded by (peg.2859) or (lcfBpeg.1027) or (peg.1036).
- FAD + an acyl-CoA(n) <=> FADH2 + a trans-enoyl-CoA(n) in the cytosol. rxn11061, encoded by (fadEpeg.3287) or (peg.3724) or (peg.2419).
- H2O + a trans-enoyl-CoA(n) <=> a L-3-hydroxyacyl-CoA(n) in the cytosol. rxn11044, encoded by (fadNpeg.3289) or (fadBpeg.2857) or (peg.2420).
- NAD + a L-3-hydroxyacyl-CoA(n) <=> NADH + a beta-ketoacyl-CoA(n) in the cytosol. rxn11043, encoded by (fadNpeg.3289) or (fadBpeg.2857) or (peg.2420).
- CoA + a beta-ketoacyl-CoA(n) <=> Acetyl-CoA + an acyl-CoA(n-2) in the cytosol. rxn11041, encoded by (fadApeg.3288) or (peg.2421) or (peg.1035).
- Acetyl-CoA + Glycine <=> CoA + 2-Amino-acetoacetate in the cytosol. Acetyl-CoA:glycine C-acetyltransferase (EC 2.3.1.29), encoded by peg.1703.
- NAD + L-Threonine <=> NADH + H+ + 2-Amino-acetoacetate in the cytosol. rxn11130, encoded by peg.1702.
- Acetyl-CoA + tetrahydrodipicolinate <=> CoA + N-acetyl-L-2-amino-6-oxopimelase in the cytosol. rxn11047, encoded by dapD.
- L-Glutamate + N-acetyl-L-2-amino-6-oxopimelase <=> 2-Oxoglutarate + N-acetyl-LL-2,6-diaminopimelate in the cytosol. rxn11155, encoded by peg.1402.
- Pyruvate + L-Glutamate <=> 2-Oxoglutarate + D-Alanine in the cytosol. rxn11174, encoded by peg.1356.
- H2O + acyl-ACP(n) <=> Carboxylic acid + ACP in the cytosol. rxn11049, encoded by X28.
- 2-Methylbutyryl-CoA + ACP <=> CoA + 2-methylbutyryl-ACP in the cytosol. 2-methylbutanoyl-CoA:[acyl-carrier-protein] transferase (EC 2.3.1.0), encoded by (X22) or (fabHB).
- Malonyl-acyl-carrierprotein- + acyl-ACP(n) <=> CO2 + ACP + beta-keto-acyl-ACP(n+2) in the cytosol. rxn11050, encoded by fabF.
- Isobutyryl-CoA + ACP <=> CoA + isobutyryl-ACP in the cytosol. 2-methylpropionyl-CoA:[acyl-carrier-protein] transferase (EC 2.3.1.0), encoded by (fabHB) or (fabHA).
- Isovaleryl-CoA + ACP <=> CoA + isovaleryl-ACP in the cytosol. 3-methylbutanoyl-CoA:[acyl-carrier-protein] transferase (EC 2.3.1.0), encoded by (fabHB) or (fabHA).
- NADPH + beta-keto-acyl-ACP(n+2) <=> NADP + D-3-hydroxy-acyl-ACP(n+2) in the cytosol. rxn11071, encoded by peg.1593.
- D-3-hydroxy-acyl-ACP(n+2) <=> H2O + trans-Delta-enoyl-acyl-ACP(n+2) in the cytosol. rxn11083, encoded by (peg.3644) or (peg.404).
- NADH + trans-Delta-enoyl-acyl-ACP(n+2) <=> NAD + acyl-ACP(n+2) in the cytosol. rxn11186, encoded by fabI.
- NADPH + trans-Delta-enoyl-acyl-ACP(n+2) <=> NADP + acyl-ACP(n+2) in the cytosol. rxn11187, encoded by fabL.
- H2O + amylopectin(n) <=> D-Glucose + amylopectin(n-1) in the cytosol. rxn11055, encoded by peg.305.
- 2 Glucose-1-phosphate <=> D-Glucose + D-glucose-1,6-biphosphate in the cytosol. D-Glucose-1-phosphate:D-glucose-1-phosphate 6-phosphotransferase (EC 2.7.1.41), encoded by pgcM.
- H2O + amylose(n) <=> D-Glucose + amylose(n-1) in the cytosol. rxn11058, encoded by peg.305.
- H2O + cellobiose 6-phoshate <=> D-Glucose + D-glucose-6-phosphate in the cytosol. 6-Phospho-beta-D-glucosyl-(1,4)-D-gluxose glucohydrolase (EC 3.2.1.86), encoded by peg.3861.
- H2O + glycogen(n) <=> D-Glucose + glycogen(n-1) in the cytosol. rxn11105, encoded by peg.305.
- H2O + Brachiose <=> 2 D-Glucose in the cytosol. Isomaltose 6-alpha-D-glucanohydrolase (EC 3.2.1.10), encoded by malL.
- H2O + lichenan 6-phoshate <=> D-Glucose + D-glucose-6-phosphate in the cytosol. rxn11128, encoded by peg.3861.
- Phosphate + H+ + Maltose <=> D-Glucose + Glucose-1-phosphate in the cytosol. rxn11139, encoded by peg.3463.
- ATP + Glucose-1-phosphate <=> ADP + ADP-D-glucose in the cytosol. rxn11054, encoded by (peg.3099) or (peg.3100).
- ADP-D-glucose + amylose(n-1) <=> ADP + Amylose in the cytosol. rxn11053, encoded by peg.3098.
- Amylose <=> Glycogen in the cytosol. 1,4-alpha-glucan branching enzyme (EC 2.4.1.18), encoded by peg.3101.
- Phosphate + amylose(n-1) <=> Glucose-1-phosphate + Amylose in the cytosol. rxn11163, encoded by peg.3097.
- D-glucose-6-phosphate <=> D-fructose-6-phosphate in the cytosol. D-Glucose-6-phosphate ketol-isomerase (EC 5.3.1.9), encoded by (peg.3138) or (peg.3138).
- ATP + D-Fructose <=> ADP + D-fructose-6-phosphate in the cytosol. ATP:D-fructose 6-phosphotransferase (EC 2.7.1.1), encoded by (peg.586) or (peg.617).
- NAD + D-mannitol-1-phosphate <=> NADH + H+ + D-fructose-6-phosphate in the cytosol. D-Mannitol-1-phosphate:NAD+ 5-oxidoreductase (EC 1.1.1.17), encoded by peg.400.
- D-mannose-6-phosphate <=> D-fructose-6-phosphate in the cytosol. D-Mannose-6-phosphate ketol-isomerase (EC 5.3.1.8), encoded by (manA) or (peg.3586).
- H2O + arbitin-6-phoshate <=> D-glucose-6-phosphate + Quinol in the cytosol. rxn11065, encoded by peg.4017.
- H2O + Salicin-6P <=> D-glucose-6-phosphate + Saligenin in the cytosol. Salicin 6-phosphate glucohydrolase (EC 3.2.1.86), encoded by peg.4017.
- H2O + amylopectin(n) <=> maltodextrin(m) + amylopectin(n-m) in the cytosol. rxn11056, encoded by peg.305.
- H2O + amylose(n) <=> maltodextrin(m) + amylose(n-m) in the cytosol. rxn11059, encoded by peg.305.
- H2O + amylopectin(n) <=> Maltose + amylopectin(n-2) in the cytosol. rxn11057, encoded by peg.305.
- H2O + amylose(n) <=> Maltose + amylose(n-2) in the cytosol. rxn11060, encoded by peg.305.
- H2O + glycogen(n) <=> Maltose + glycogen(n-2) in the cytosol. rxn11107, encoded by peg.305.
- apo-ACP => ACP in the cytosol. rxn11062, encoded by acpS.
- Citrate <=> Isocitrate in the cytosol. citrate hydro-lyase (EC 4.2.1.3), encoded by peg.1804.
- H2O + DKDI => H+ + DKH in the cytosol. rxn03931 (EC 3.7.1.-), encoded by peg.3978.
- ATP + DKH <=> ADP + DKHP in the cytosol. ATP:5-dehydro-2-deoxy-D-gluconate 6-phosphotransferase (EC 2.7.1.92), encoded by peg.3979.
- Phosphate + Deoxyuridine <=> Thymine + deoxyribose-1-phosphate in the cytosol. rxn11089, encoded by peg.3945.
- ATP + ribose-5-phosphate => ADP + PRPP in the cytosol. rxn11092, encoded by peg.51.
- H2O + glycogen(n) <=> Maltodextrin + glycogen(n-m) in the cytosol. rxn11106, encoded by peg.305.
- H2O + NAD + Glyoxalate <=> NADH + 2 H+ + Oxalate in the cytosol. aldehyde dehydrogenase (glyoxylate, NAD), encoded by (peg.3991) or (peg.3888) or (peg.1936).
- HYXN + Ribose 1-phosphate => Phosphate + L-Inositol in the cytosol. rxn11111, encoded by punA.
- ATP + L-Alanine + tRNA(Ala) <=> PPi + AMP + L-alanyl-tRNA(ala)¨ in the cytosol. rxn11112, encoded by peg.2743.
- L-Arginine => Agmatine + H2CO3 in the cytosol. rxn11113, encoded by speA.
- ATP + L-Asparagine + tRNA(Asn) <=> PPi + AMP + L-asparaginyl-tRNA(asn)¨ in the cytosol. rxn11114, encoded by peg.2240.
- ATP + L-Aspartate + tRNA(Asp) <=> PPi + AMP + L-aspartyl-tRNA(asp)¨ in the cytosol. rxn11115, encoded by peg.2758.
- ATP + tRNA(Gly) + L-glycine <=> PPi + AMP + Glycyl-tRNA(Gly) in the cytosol. rxn11122, encoded by peg.2530 and peg.2529.
- Lipoylprotein + L-glycine <=> CO2 + S-Aminomethyldihydrolipoylprotein in the cytosol. rxn11123, encoded by gcvPA and gcvPB.
- H2O + 10-Formyltetrahydrofolate + L-Methionyl-tRNA <=> Tetrahydrofolate + 10-formylmethionyl-tRNA(met) in the cytosol. rxn11129, encoded by peg.1575.
- H2O + mql7 => 0.5 O2 + Menaquinol in the cytosol. rxn11148, encoded by (peg.3881 and peg.3880 and peg.3879 and peg.3878) or (peg.3074 and peg.3075).
- H2O + Methacrylyl-CoA <=> 3-Hydroxyisobutyryl-CoA in the cytosol. rxn11152 (EC 4.2.1.17), encoded by X16.
- H2O + 3-Hydroxyisobutyryl-CoA => CoA + H+ + 3-Hydroxyisobutyrate in the cytosol. 3-Hydroxy-2-methylpropanoyl-CoA hydrolase (EC 3.1.2.4), encoded by X18.
- NAD + 3-Hydroxyisobutyrate <=> NADH + H+ + 3-Oxo-2-methylpropanoate in the cytosol. 3-Hydroxy-2-methylpropanoate:NAD+ oxidoreductase (EC 1.1.1.31), encoded by X14.
- NAD + CoA + 3-Oxo-2-methylpropanoate <=> NADH + CO2 + Propionyl-CoA in the cytosol. 2-Methyl-3-oxopropanoate:NAD+ oxidoreductase (CoA-propanoylating) (EC 1.2.1.27), encoded by mmsA.
- N-Carbamoyl-L-aspartate <=> H2O + dihydroorotate in the cytosol. rxn11157, encoded by peg.1552.
- NAD + dihydroorotate <=> NADH + Orotate in the cytosol. rxn11091, encoded by pyrK and peg.1556.
- Phosphoenolpyruvate + 3-phosphoshikimate <=> Phosphate + 5-enolpyruvyl-3-phosphoshikimate in the cytosol. rxn11165, encoded by peg.2264.
- 5-enolpyruvyl-3-phosphoshikimate <=> Phosphate + Chorismate in the cytosol. rxn11038, encoded by peg.2275.
- S-Adenosyl-L-methionine <=> CO2 + decarboxy-S-adenosyl-L-methionine in the cytosol. rxn11177, encoded by speD.
- Putrescine + decarboxy-S-adenosyl-L-methionine <=> 5-Methylthioadenosine + Spermidine in the cytosol. rxn11084, encoded by speE.
- S-sulfocysteine <=> L-Cysteine in the cytosol. rxn11180, encoded by X8.
- O2 + L-Cysteine <=> cysteine-sulfinic acid in the cytosol. rxn11117, encoded by peg.3117.
- 2 L-Cysteine => L-Cystine in the cytosol. rxn11118, encoded by X9.
- O2 + FMNH2 + sulfonate <=> H2O + FMN + Sulfite in the cytosol. rxn11183, encoded by ssuD.
- H2O + 3-phosphoadenylylsulfate + trdrd <=> Sulfite + trdox + adenosine-3,5-biphosphate in the cytosol. rxn11037, encoded by (peg.1559) or (peg.1091).
- AMP + Sulfite + trdox => H2O + APS + trdrd in the cytosol. rxn11051, encoded by (peg.1559) or (peg.1093).
- Urate => CO2 + Allantoin in the cytosol. rxn11189, encoded by pucL and pucMpeg.3251 and peg.3252.
- H2O + Allantoin <=> H+ + Allantoate in the cytosol. Allantoin amidohydrolase (EC 3.5.2.5), encoded by pucHpeg.3247.
- NADPH + H+ + 1,3-biphosphoglycerate <=> NADP + Phosphate + Glyceraldehyde3-phosphate in the cytosol. rxn11025, encoded by peg.2905.
- NAD + Phosphate + Glyceraldehyde3-phosphate <=> NADH + H+ + 1,3-biphosphoglycerate in the cytosol. rxn11090, encoded by gapA.
- ADP + 1,3-biphosphoglycerate <=> ATP + 3-Phosphoglycerate in the cytosol. rxn11052, encoded by peg.3399.
- H2O + 2 ATP + CO2 + L-Glutamine => 2 ADP + Phosphate + L-Glutamate + Carbamoylphosphate in the cytosol. carbamoyl-phosphate synthase small chain, encoded by (peg.1124 and peg.1125) or (peg.1553 and peg.1554).
- ADP + Phosphate + L-Glutamate + Gln-tRNA(Gln) <=> ATP + L-Glutamine + Glu-tRNA(Gln) in the cytosol. Glu-tRNA(Gln):L-glutamine amido-ligase(ADP-forming) (EC 6.3.5.7), encoded by gatA and gatB and gatC.
- BglP-EIIA + HPr-His15-phosphate <=> BglP-EIIA-phosphate + HPr in the cytosol. rxn11072, encoded by peg.3932.
- BglP-EIIBC + BglP-EIIA-phosphate <=> BglP-EIIBC-phosphate + BglP-EIIA in the cytosol. rxn11073, encoded by peg.3932.
- BglP-EIIA-phosphate + Mal-EIIBC <=> BglP-EIIA + Mal-EIIBC-phosphate in the cytosol. rxn11074, encoded by malPpeg.820.
- BglP-EIIA-phosphate + SacP-EIIBC <=> BglP-EIIA + SacP-EIIBC-phosphate in the cytosol. rxn11075, encoded by peg.3810.
- BglP-EIIA-phosphate + Tre-EIIBC <=> BglP-EIIA + Tre-EIIBC-phosphate in the cytosol. rxn11076, encoded by peg.780.
- Tre-EIIBC + PtsG-EIIA-phosphate <=> Tre-EIIBC-phosphate + PtsG-EIIA in the cytosol. rxn11172, encoded by peg.780.
- Tre-EIIBC + YpqE-EIIA-phosphate <=> Tre-EIIBC-phosphate + YpqE-EIIA in the cytosol. rxn11195, encoded by peg.780.
- HPr-His15-phosphate + YpqE-EIIA <=> HPr + YpqE-EIIA-phosphate in the cytosol. rxn11192, encoded by peg.2228.
- HPr-His15-phosphate + FruA-EIIA <=> HPr + FruA-EIIA-phosphate in the cytosol. rxn11094, encoded by peg.1442.
- ATP + HPr <=> ADP + HPr-Ser46-phosphate in the cytosol. rxn11108, encoded by hprK.
- Phosphate + HPr-Ser46-phosphate <=> PPi + HPr in the cytosol. rxn11109, encoded by hprK.
- HPr-His15-phosphate + Lev-EIIA <=> HPr + Lev-EIIA-phosphate in the cytosol. rxn11120, encoded by peg.2710 and peg.2709 and peg.2708 and peg.2707.
- HPr-His15-phosphate + Lic-EIIA <=> HPr + Lic-EIIA-phosphate in the cytosol. rxn11125, encoded by peg.3862.
- HPr-His15-phosphate + Man-EIIA <=> HPr + Man-EIIA-phosphate in the cytosol. rxn11141, encoded by manP.
- HPr-His15-phosphate + Mani-EIIA <=> HPr + Mani-EIIA-phosphate in the cytosol. rxn11145, encoded by peg.399.
- HPr + phosphate-EI <=> HPr-His15-phosphate + EI in the cytosol. rxn11164, encoded by peg.1392 and peg.1393.
- HPr-His15-phosphate + PtsG-EIIA <=> HPr + PtsG-EIIA-phosphate in the cytosol. rxn11168, encoded by peg.1391.
- Mal-EIIBC + PtsG-EIIA-phosphate <=> Mal-EIIBC-phosphate + PtsG-EIIA in the cytosol. rxn11169, encoded by malPpeg.820.
- Mal-EIIBC + YpqE-EIIA-phosphate <=> Mal-EIIBC-phosphate + YpqE-EIIA in the cytosol. rxn11193, encoded by malPpeg.820.
- SacP-EIIBC + YpqE-EIIA-phosphate <=> SacP-EIIBC-phosphate + YpqE-EIIA in the cytosol. rxn11194, encoded by peg.3810.
- SacP-EIIBC + PtsG-EIIA-phosphate <=> SacP-EIIBC-phosphate + PtsG-EIIA in the cytosol. rxn11171, encoded by peg.3810.
- PtsG-EIIBC + PtsG-EIIA-phosphate <=> PtsG-EIIBC-phosphate + PtsG-EIIA in the cytosol. rxn11170, encoded by peg.1391.
- Phosphoenolpyruvate + EI <=> Pyruvate + phosphate-EI in the cytosol. rxn11166, encoded by peg.1392 and peg.1393.
- H2O + O2 + Phosphate + Pyruvate <=> CO2 + H2O2 + Acetylphosphate in the cytosol. pyruvate oxidase, encoded by peg.434.
- Mani-EIIA-phosphate + Mani-EIIBC <=> Mani-EIIA + Mani-EIIBC-phosphate in the cytosol. rxn11146, encoded by peg.399.
- Man-EIIA-phosphate + Man-EIIBC <=> Man-EIIA + Man-EIIBC-phosphate in the cytosol. rxn11142, encoded by manP.
- Lic-EIIA-phosphate + Lic-EIIBC <=> Lic-EIIA + Lic-EIIBC-phosphate in the cytosol. rxn11126, encoded by peg.3864.
- Lev-EIIBCD + Lev-EIIA-phosphate <=> Lev-EIIBCD-phosphate + Lev-EIIA in the cytosol. rxn11121, encoded by peg.2710 and peg.2709 and peg.2708 and peg.2707.
- FruA-EIIA-phosphate + FruA-EIIBC <=> FruA-EIIA + FruA-EIIBC-phosphate in the cytosol. rxn11095, encoded by peg.1442.
- H2O + Cystathionine => NH3 + 2-Oxobutyrate + Cysteine in the cytosol. rxn11079, encoded by (mccBpeg.2728) or (X10).
- H2O + Cystathionine => NH3 + Pyruvate + Homocysteine in the cytosol. Cystathionine L-homocysteine-lyase (deaminating) (EC 4.4.1.8), encoded by (peg.1320peg.1189) or (peg.3147).
- Homocysteine + O-Acetyl-L-serine <=> Acetate + Cystathionine in the cytosol. rxn11162, encoded by mccA.
- 3 NADH + Nitrate => H2O + 3 NAD + H+ + Nitrite in the cytosol. rxn11159, encoded by peg.333 and peg.332.
- H2O + Nitrite + mql7 => Nitrate + Menaquinol in the cytosol. rxn11160, encoded by peg.3735 and peg.3734 and peg.3733 and peg.3732.
- 3 NADH + 3 H+ + Nitrite => H2O + 3 NAD + NH3 in the cytosol. rxn11161, encoded by peg.331 and peg.330.